SRR9275246.asm1 (Gibbons-Lab/2021_microbiome_course_data): Inorganic Ion Transport and Metabolism
Organism: an organism or community that the file does not name
45 reactions and 38 genes.
The model file names no subsystems; reactions are grouped by the subsystem or pathway that their identifiers have in BiGG, VMH, KEGG or MetaCyc, so a group may be only a fragment of its pathway.

- Calcium [cytosol] + Sodium [periplasm] ⇌ Calcium [periplasm] + Sodium [cytosol]. Calcium / sodium antiporter (1:1), no gene assigned. Rhea 29255, 29256; MetaNetX MNXR96460.
- ATP [cytosol] + Copper [cytosol] + H2O [cytosol] → ADP [cytosol] + Copper [periplasm] + H+ [cytosol] + Phosphate [cytosol]. Copper (Cu+2) ABC transporter (periplasm) (EC 3.6.3.4), encoded by k141_19_215 or k141_20_95. Rhea 10376, 10377; MetaNetX MNXR96950.
- ATP [cytosol] + Fe2+ [periplasm] + H2O [cytosol] → ADP [cytosol] + Fe2+ [cytosol] + H+ [cytosol] + Phosphate [cytosol]. Iron (II) transport via ABC system (periplasm), encoded by k141_30_353 or k141_7_27. MetaNetX MNXR99504.
- Fe2+ [periplasm] + H+ [periplasm] → Fe2+ [cytosol] + H+ [cytosol]. Iron (II) transport in via proton symport (periplasm), encoded by k141_29_16. Rhea 29579, 29580; MetaNetX MNXR99501.
- ATP [cytosol] + Fe(III)dicitrate [periplasm] + H2O [cytosol] → ADP [cytosol] + 2 Citrate [cytosol] + Iron (Fe3+) [cytosol] + H+ [cytosol] + Phosphate [cytosol]. Iron transport from ferric-dicitrate via ABC system (periplasm), encoded by k141_28_27 or k141_30_393. MetaNetX MNXR99508.
- ATP [cytosol] + Iron (Fe3+) [periplasm] + H2O [cytosol] → ADP [cytosol] + Iron (Fe3+) [cytosol] + H+ [cytosol] + Phosphate [cytosol]. Iron (III) transport via ABC system (periplasm to cytoplasm) (EC 3.6.3.30), encoded by k141_30_309. Rhea 12332, 12333; MetaNetX MNXR99525.
- ATP [cytosol] + Fe-enterobactin [periplasm] + H2O [cytosol] → ADP [cytosol] + Fe-enterobactin [cytosol] + H+ [cytosol] + Phosphate [cytosol]. Fe-enterobactin transport via ABC system (periplasm) (EC 3.6.3.34), encoded by k141_30_353. MetaNetX MNXR99546.
- Flavin adenine dinucleotide reduced + 2 Fe-enterobactin → 2 Enterochelin + Flavin adenine dinucleotide oxidized + 2 Fe2+ + 2 H+ in the cytosol. Fe-enterobactin reduction (Fe(III)-unloading), no gene assigned. MetaNetX MNXR99543.
- Enterochelin [periplasm] + H+ [periplasm] → Enterochelin [extracellular space] + H+ [cytosol]. Enterochelin transport (secretion periplasm), no gene assigned. MetaNetX MNXR99548.
- Hydrogen sulfide + 2 O2 → 2 H+ + Sulfate in the cytosol. Hydrogen sulfide oxidation, spontaneous (no gene). MetaNetX MNXR100493.
- ATP [cytosol] + H2O [cytosol] + Mercury charged 2 [cytosol] → ADP [cytosol] + H+ [cytosol] + Mercury charged 2 [periplasm] + Phosphate [cytosol]. Mercury (Hg+2) ABC transporter (periplasm), encoded by k141_20_95. MetaNetX MNXR100623.
- H+ [periplasm] + Potassium [periplasm] → H+ [cytosol] + Potassium [cytosol]. Potassium transport in via proton symport (periplasm), encoded by k141_25_73. Rhea 28490, 28491; MetaNetX MNXR100951.
- ATP [cytosol] + H2O [cytosol] + Magnesium [periplasm] → ADP [cytosol] + H+ [cytosol] + Magnesium [cytosol] + Phosphate [cytosol]. Magnesium (Mg+2) ABC transporter (ubtake, periplasm) (EC 3.6.3.2), encoded by k141_27_7 or k141_29_41 or k141_29_42. Rhea 10260, 10261; MetaNetX MNXR101505.
- 2 H+ [periplasm] + Sodium [cytosol] → 2 H+ [cytosol] + Sodium [periplasm]. Sodium proton antiporter (H:NA is 2) (periplasm), encoded by k141_7_1. Rhea 29251, 29252; MetaNetX MNXR101915.
- Ammonium [periplasm] ⇌ Ammonium [cytosol]. Ammonia reversible transport (periplasm), encoded by k141_19_224 (can also be spontaneous). Rhea 28747, 28748; MetaNetX MNXR101950.
- O2 [periplasm] ⇌ O2 [cytosol]. O2 transport via diffusion (periplasm), spontaneous (no gene). MetaNetX MNXR102090.
- H+ [periplasm] + Phosphate [periplasm] → H+ [cytosol] + Phosphate [cytosol]. Phosphate reversible transport via symport (periplasm), encoded by k141_30_388. Rhea 29939, 29940; MetaNetX MNXR102872.
- ATP [cytosol] + H2O [cytosol] + Phosphate [periplasm] → ADP [cytosol] + H+ [cytosol] + 2 Phosphate [cytosol]. Phosphate transport via ABC system (uptake, periplasm) (EC 3.6.3.27), encoded by (k141_19_110 and k141_19_112) or (k141_19_110 and k141_19_111 and k141_19_112) or (k141_19_110 and k141_19_111 and k141_19_112 and k141_19_113). Rhea 24440, 24441; MetaNetX MNXR102870.
- ATP [cytosol] + H2O [cytosol] + Salmochelin-S4-Fe-III [periplasm] → ADP [cytosol] + H+ [cytosol] + Phosphate [cytosol] + Salmochelin-S4-Fe-III [cytosol]. Salmochelin S4 Fe III transport via ABC system periplasm, encoded by k141_30_353. MetaNetX MNXR104256.
- Flavin adenine dinucleotide reduced + 2 Salmochelin-S4-Fe-III → Flavin adenine dinucleotide oxidized + 2 Fe2+ + 4 H+ + 2 Salmochelin-S4 in the cytosol. Salmochelin S4 Fe III reduction Fe III unloading, no gene assigned. MetaNetX MNXR104253.
- H+ [periplasm] + Salmochelin-S4 [periplasm] → H+ [cytosol] + Salmochelin-S4 [extracellular space]. Salmochelin S4 transport secretion periplasm, no gene assigned. MetaNetX MNXR104261.
- Selenite [extracellular space] ⇌ Selenite [cytosol]. Selenite transport via diffusion, cytosol, no gene assigned. Rhea 34891, 34892; MetaNetX MNXR104325.
- ATP [cytosol] + H2O [cytosol] + Selenate [periplasm] → ADP [cytosol] + H+ [cytosol] + Phosphate [cytosol] + Selenate [cytosol]. Selenatenate transport via ABC system (periplasm), encoded by k141_27_104 or k141_29_39 or k141_8_3 or (k141_5_90 and k141_8_3).
- Selenate [extracellular space] ⇌ Selenate [cytosol]. SELt, no gene assigned.
- 2 H+ [periplasm] + Selenate [periplasm] → 2 H+ [cytosol] + Selenate [cytosol]. Selenate transport via proton symport (periplasm), encoded by k141_25_69 or k141_27_104. MetaNetX MNXR104328.
- ATP [cytosol] + H2O [cytosol] + Selenite [periplasm] → ADP [cytosol] + H+ [cytosol] + Phosphate [cytosol] + Selenite [cytosol]. Selenite ABC transporter (periplasm), encoded by k141_27_104.
- H+ [periplasm] + Selenite [periplasm] → H+ [cytosol] + Selenite [cytosol]. Selenite transport via proton symport (periplasm), encoded by k141_25_69 or k141_27_104. MetaNetX MNXR104445.
- ATP [cytosol] + H2O [cytosol] + Sulfate [periplasm] → ADP [cytosol] + H+ [cytosol] + Phosphate [cytosol] + Sulfate [cytosol]. Sulfate transport via ABC system (periplasm) (EC 3.6.3.25), encoded by k141_24_24 or k141_24_79 or k141_25_69 or k141_27_104 or k141_8_3 or (k141_5_90 and k141_8_3). Rhea 10192, 10193; MetaNetX MNXR104655.
- ATP [cytosol] + H2O [cytosol] + Thiosulfate [periplasm] → ADP [cytosol] + H+ [cytosol] + Phosphate [cytosol] + Thiosulfate [cytosol]. Thiosulfate transport via ABC system (periplasm) (EC 3.6.3.25), encoded by k141_24_24 or k141_24_79 or k141_25_69 or k141_27_104 or k141_8_3 or (k141_5_90 and k141_8_3). Rhea 29871, 29872; MetaNetX MNXR104964.
- ATP [cytosol] + Cadmium [cytosol] + H2O [cytosol] → ADP [cytosol] + Cadmium [periplasm] + H+ [cytosol] + Phosphate [cytosol]. Cadmium (Cd+2) ABC transporter (periplasm) (EC 3.6.3.3, 3.6.3.46), encoded by k141_19_215 or k141_20_95. Rhea 12132, 12133; MetaNetX MNXR96495.
- Cadmium [periplasm] → Cadmium [cytosol]. Cadmium (+2) transport in via permease (no H+), no gene assigned. Rhea 28707, 28708; MetaNetX MNXR96499.
- Cadmium [cytosol] + H+ [periplasm] → Cadmium [periplasm] + H+ [cytosol]. Cadmium (Cd+2) transport out via proton antiport (periplasm), encoded by k141_30_157. Rhea 28739, 28740; MetaNetX MNXR96497.
- 2 Chloride [cytosol] + H+ [periplasm] → 2 Chloride [periplasm] + H+ [cytosol]. Chloride transport out via proton antiport (2:1) (periplasm), encoded by k141_10_5. Rhea 29567, 29568; MetaNetX MNXR96796.
- Chloride [periplasm] → Chloride [cytosol]. Chloride ion transport in via diffusion (periplasm), no gene assigned.
- ATP [cytosol] + Co2+ [cytosol] + H2O [cytosol] → ADP [cytosol] + Co2+ [periplasm] + H+ [cytosol] + Phosphate [cytosol]. Cobalt (Co+2) ABC transporter (periplasm), encoded by k141_20_95 or k141_30_291. Rhea 32779, 32780; MetaNetX MNXR96819.
- ATP [cytosol] + Co2+ [periplasm] + H2O [cytosol] → ADP [cytosol] + Co2+ [cytosol] + H+ [cytosol] + Phosphate [cytosol]. Cobalt II transport via ABC system periplasm I, encoded by k141_30_291. Rhea 32779, 32780; MetaNetX MNXR96862.
- Co2+ [cytosol] + H+ [periplasm] → Co2+ [periplasm] + H+ [cytosol]. Cobalt (Co+2) transport out via proton antiport (periplasm), encoded by k141_30_157. MetaNetX MNXR96820.
- H+ [periplasm] + Manganese [cytosol] → H+ [cytosol] + Manganese [periplasm]. Manganese (Mn+2) transport out via proton antiport (periplasm), encoded by k141_30_157. MetaNetX MNXR101669.
- ATP [cytosol] + H2O [cytosol] + Manganese [periplasm] → ADP [cytosol] + H+ [cytosol] + Manganese [cytosol] + Phosphate [cytosol]. Manganese Mn2 transport via ABC system periplasm (EC 3.6.3.35), encoded by k141_30_353 or k141_30_393 or k141_5_19 or (k141_30_352 and k141_30_353). Rhea 17365, 17366; MetaNetX MNXR101680.
- ATP [cytosol] + H2O [cytosol] + Nickel [cytosol] → ADP [cytosol] + H+ [cytosol] + Nickel [periplasm] + Phosphate [cytosol]. Nickle (Ni+2) ABC transporter (periplasm) (EC 3.6.3.24), encoded by k141_20_95 or k141_24_2. Rhea 15557, 15558; MetaNetX MNXR101955.
- ATP [cytosol] + H2O [cytosol] + Nickel [periplasm] → ADP [cytosol] + H+ [cytosol] + Nickel [cytosol] + Phosphate [cytosol]. Nickel transport via ABC system (uptake, periplasm) (EC 3.6.3.24), encoded by k141_29_41 or k141_30_291 or (k141_24_5 and k141_30_226) or (k141_30_185 and k141_30_226) or (k141_24_109 and k141_24_5 and k141_30_226) or (k141_24_2 and k141_24_5 and k141_30_226). Rhea 15557, 15558; MetaNetX MNXR101959.
- H+ [periplasm] + Nickel [cytosol] → H+ [cytosol] + Nickel [periplasm]. Nickle (Ni+2) transport out via proton antiport (periplasm), encoded by k141_30_157. MetaNetX MNXR101956.
- ATP [cytosol] + H2O [cytosol] + Zinc [cytosol] → ADP [cytosol] + H+ [cytosol] + Phosphate [cytosol] + Zinc [periplasm]. Zinc (Zn+2) ABC transporter, efflux (periplasm) (EC 3.6.3.5), encoded by k141_19_215 or k141_20_95. Rhea 20621, 20622; MetaNetX MNXR105277.
- ATP [cytosol] + H2O [cytosol] + Zinc [periplasm] → ADP [cytosol] + H+ [cytosol] + Phosphate [cytosol] + Zinc [cytosol]. Zinc (Zn+2) transport via ABC system (periplasm) (EC 3.6.3.5), encoded by k141_11_41 or k141_24_79 or k141_27_104 or k141_28_27 or k141_29_62 or k141_30_393 or (k141_30_352 and k141_30_353). Rhea 29795, 29796; MetaNetX MNXR105281.
- H+ [periplasm] + Zinc [cytosol] → H+ [cytosol] + Zinc [periplasm]. Zinc (Zn+2) transport out via proton antiport (periplasm), encoded by k141_30_157. Rhea 28839, 28840; MetaNetX MNXR105278.

Genes: k141_19_215, k141_20_95, k141_30_157, k141_10_5, k141_30_291, k141_30_353, k141_7_27, k141_29_16, k141_28_27, k141_30_393, k141_30_309, k141_25_73, k141_27_7, k141_29_41, k141_29_42, k141_5_19, k141_30_352, k141_7_1, k141_19_224, k141_24_2, k141_24_5, k141_30_226, k141_30_185, k141_24_109, k141_30_388, k141_19_110, k141_19_112, k141_19_111, k141_19_113, k141_27_104, k141_29_39, k141_8_3, k141_5_90, k141_25_69, k141_24_24, k141_24_79, k141_11_41, k141_29_62